One subsystem of AGORA 1.03 Actinomyces graevenitzii C83, a genome-scale metabolic model of Actinomyces graevenitzii C83: 17 reactions and 15 genes.

- Citrate + CoA + H+ <-> Acetyl-CoA + H2O + Oxaloacetate in the cytosol. Oxaloacetate synthase, reversible, encoded by g.26676.CDS.414.
- (S)-malate(2-) + NAD+ <-> H+ + NADH + Oxaloacetate in the cytosol. Malate Dehydrogenase (EC 1.1.1.299, 1.1.1.37), encoded by 435830.3.peg.707.
- ITP(3-) + Oxaloacetate -> CO2 + IDP(3-) + Phosphoenolpyruvate in the cytosol. ITP oxaloacetate carboxy lyase adding ITP phosphoenolpyruvate forming, irreversible, encoded by g.26676.CDS.442.
- ATP + Oxaloacetate <-> ADP + CO2 + Phosphoenolpyruvate in the cytosol. phosphoenolpyruvate carboxykinase, no gene assigned.
- FADH2 + Ubiquinone-8 <-> FAD + Ubiquinol-8 in the cytosol. succinate dehyrdogenase, encoded by g.26676.CDS.1217 and g.26676.CDS.1505.
- 3-Carboxy-1-hydroxypropyl-ThPP + lipoamide <-> S-Succinyldihydrolipoamide + Thiamine diphosphate in the cytosol. 3-Carboxy-1-hydroxypropyl-ThPP:lipoamide, encoded by g.26676.CDS.189.
- 2-Oxoglutarate + H+ + Thiamine diphosphate -> 3-Carboxy-1-hydroxypropyl-ThPP + CO2 in the cytosol. 2-oxoglutarate dehydrogenase, encoded by g.26676.CDS.189.
- Fumarate + Menaquinol 8 -> Menaquinone 8 + Succinate in the cytosol. fumarate reductase, encoded by 435830.3.peg.1527 and 435830.3.peg.1528 and 435830.3.peg.1529.
- Menaquinone 8 + Succinate -> Fumarate + Menaquinol 8 in the cytosol. succinate dehydrogenase (irreversible) (menaquinone8), encoded by 435830.3.peg.1527 and 435830.3.peg.1528 and 435830.3.peg.1529.
- 2-Demethylmenaquinol 8 + Fumarate -> 2-Demethylmenaquinone 8 + Succinate in the cytosol. fumarate reductase (EC 1.3.99.1), encoded by 435830.3.peg.1527 and 435830.3.peg.1528 and 435830.3.peg.1529.
- FAD + Succinate <-> FADH2 + Fumarate in the cytosol. succinate dehydrogenase (EC 1.3.5.1), encoded by g.26676.CDS.1217 and g.26676.CDS.1505 and unknown gene.
- Fumarate + Ubiquinol-8 -> Ubiquinone-8 + Succinate in the cytosol. fumarate reductase, no gene assigned.
- Ubiquinone-8 + Succinate -> Fumarate + Ubiquinol-8 in the cytosol. succinate dehydrogenase (irreversible), encoded by 435830.3.peg.1527 and 435830.3.peg.1528 and 435830.3.peg.1529.
- Fumarate + H2O <-> (S)-malate(2-) in the cytosol. Fumarase (EC 4.2.1.2), encoded by 435830.3.peg.656 or 435830.3.peg.657 or 435830.3.peg.662.
- (S)-malate(2-) + NAD+ -> CO2 + NADH + pyruvate in the cytosol. malic enzyme (NAD) (EC 1.1.1.38, 1.1.1.39), encoded by g.26676.CDS.1716.
- ATP + CoA + Succinate <-> ADP + phosphate + Succinyl-CoA in the cytosol. succinyl-CoA synthetase (ADP-forming) (EC 6.2.1.5), encoded by 435830.3.peg.716 or 435830.3.peg.717.
- dihydrolipoamide + Succinyl-CoA -> S-Succinyldihydrolipoamide + CoA in the cytosol. succinyl-CoA:enzyme N6-(dihydrolipoyl)lysine S-succinyltransferase, irreversible, encoded by g.26676.CDS.189.

Genes: g.26676.CDS.189, 435830.3.peg.1527, 435830.3.peg.1528, 435830.3.peg.1529, 435830.3.peg.656, 435830.3.peg.657, 435830.3.peg.662, 435830.3.peg.707, g.26676.CDS.1716, g.26676.CDS.442, g.26676.CDS.414, g.26676.CDS.1217, g.26676.CDS.1505, 435830.3.peg.716, 435830.3.peg.717

Subsystem: Citric acid cycle